Cardiolipin Biosynthesis CL(20:0/20:3(5Z,8Z,11Z)/20:3(5Z,8Z,11Z)/20:4(5Z,8Z,11Z,14Z)) (SMP0086625, PW087644)

Organism: Caenorhabditis elegans
Category: Metabolic

Steps
1. NADH + Dihydroxyacetone phosphate + Hydrogen Ion => NAD + Glycerol 3-phosphate; enzyme: Glycerol-3-phosphate dehydrogenase [NAD(+)], cytoplasmic (gpdh-2)
2. Eicosanoyl-CoA + Glycerol 3-phosphate => Coenzyme A + LPA(20:0/0:0); enzyme: Probable glycerol-3-phosphate acyltransferase, mitochondrial (acl-6)
3. LPA(20:0/0:0) + Meadoyl-CoA => Coenzyme A + PA(20:0/20:3(5Z,8Z,11Z)); enzyme: Putative 1-acyl-sn-glycerol-3-phosphate acyltransferase acl-1 (acl-1)
4. Transport: PA(20:0/20:3(5Z,8Z,11Z)) [Mitochondrial Outer Membrane] => PA(20:0/20:3(5Z,8Z,11Z)) [Mitochondrial Inner Membrane]
5. PA(20:0/20:3(5Z,8Z,11Z)) + Cytidine triphosphate => Pyrophosphate + CDP-DG(20:0/20:3(5Z,8Z,11Z)); enzyme: Phosphatidate cytidylyltransferase (cdgs-1); EC 2.7.7.41
6. Glycerol 3-phosphate + CDP-DG(20:0/20:3(5Z,8Z,11Z)) => Cytidine monophosphate + PGP(20:0/20:3(5Z,8Z,11Z)); enzyme: CDP-diacylglycerol--glycerol-3-phosphate 3-phosphatidyltransferase (pgs-1); EC 2.7.8.5
7. PGP(20:0/20:3(5Z,8Z,11Z)) + Water => PG(20:0/20:3(5Z,8Z,11Z)) + Phosphate; enzyme: Uncharacterized protein (F13D11.3)
8. CDP-DG(20:3(5Z,8Z,11Z)/20:4(5Z,8Z,11Z,14Z)) + PG(20:0/20:3(5Z,8Z,11Z)) => Cytidine monophosphate + CL(20:0/20:3(5Z,8Z,11Z)/20:3(5Z,8Z,11Z)/20:4(5Z,8Z,11Z,14Z)); enzyme: Probable cardiolipin synthase (CMP-forming) (crls-1)

Linked pathways
Glycolysis via Dihydroxyacetone phosphate

Proteins
Probable glycerol-3-phosphate dehydrogenase 2 (gpdh-2, P34517); Probable cardiolipin synthase (CMP-forming) (crls-1, O01916); Uncharacterized protein (F13D11.3, Q19388); CDP-diacylglycerol--glycerol-3-phosphate 3-phosphatidyltransferase (pgs-1, Q9BL79); Phosphatidate cytidylyltransferase (cdgs-1, P53439); Putative 1-acyl-sn-glycerol-3-phosphate acyltransferase acl-1 (acl-1, Q93841); Probable glycerol-3-phosphate acyltransferase, mitochondrial (acl-6, Q22949)

Metabolites
CDP-DG(20:0/20:3(5Z,8Z,11Z)); CDP-DG(20:3(5Z,8Z,11Z)/20:4(5Z,8Z,11Z,14Z)); CL(20:0/20:3(5Z,8Z,11Z)/20:3(5Z,8Z,11Z)/20:4(5Z,8Z,11Z,14Z)); Coenzyme A; Cytidine monophosphate; Cytidine triphosphate; Dihydroxyacetone phosphate; Eicosanoyl-CoA; Glycerol 3-phosphate; Hydrogen Ion; LPA(20:0/0:0); Meadoyl-CoA; NAD; NADH; PA(20:0/20:3(5Z,8Z,11Z)); PG(20:0/20:3(5Z,8Z,11Z)); PGP(20:0/20:3(5Z,8Z,11Z)); Phosphate; Pyrophosphate; Water

Summary
Cardiolipin (CL) is an important component of the inner mitochondrial membrane where it constitutes about 20% of the total lipid composition. It is essential for the optimal function of numerous enzymes that are involved in mitochondrial energy metabolism (Wikipedia). Cardiolipin biosynthesis occurs mainly in the mitochondria, but there also exists an alternative synthesis route for CDP-diacylglycerol that takes place in the endoplasmic reticulum. This second route may supplement this pathway. All membrane-localized enzymes are coloured dark green in the image. First, dihydroxyacetone phosphate (or glycerone phosphate) from glycolysis is used by the cytosolic enzyme glycerol-3-phosphate dehydrogenase [NAD(+)] to synthesize sn-glycerol 3-phosphate. Second, the mitochondrial outer membrane enzyme glycerol-3-phosphate acyltransferase esterifies an acyl-group to the sn-1 position of sn-glycerol 3-phosphate to form 1-acyl-sn-glycerol 3-phosphate (lysophosphatidic acid or LPA). Third, the enzyme 1-acyl-sn-glycerol-3-phosphate acyltransferase converts LPA into phosphatidic acid (PA or 1,2-diacyl-sn-glycerol 3-phosphate) by esterifying an acyl-group to the sn-2 position of the glycerol backbone. PA is then transferred to the inner mitochondrial membrane to continue cardiolipin synthesis. Fourth, magnesium-dependent phosphatidate cytidylyltransferase catalyzes the conversion of PA into CDP-diacylglycerol. Fifth, CDP-diacylglycerol--glycerol-3-phosphate 3-phosphatidyltransferase synthesizes phosphatidylglycerophosphate (PGP). Sixth, phosphatidylglycerophosphatase and protein-tyrosine phosphatase dephosphorylates PGP to form phosphatidylglycerol (PG). Last, cardiolipin synthase catalyzes the synthesis of cardiolipin by transferring a phosphatidyl group from a second CDP-diacylglycerol to PG.